Nicotinate and nicotinamide metabolism in Plasmodium falciparum 3D7
Subsystem of Plasmodium falciparum 3D7_GCF_000002765.6.seed (wupeng1998/PEAR), a genome-scale metabolic model of Plasmodium falciparum 3D7. It holds 11 reactions and 4 genes.
The model file names no subsystems; reactions are grouped by the subsystem or pathway that their identifiers have in BiGG, VMH, KEGG or MetaCyc, so a group may be only a fragment of its pathway.

reaction | equation | compartment | EC | gene rule | PMID
rxn01670_c0: Nicotinamide ribonucleotide phosphohydrolase | H2O + Nicotinamide ribonucleotide -> Phosphate + N-Ribosylnicotinamide | cytosol | 3.1.3.5 | XP_001352058.1 | -
rxn00083_c0: NADPH:NAD+ oxidoreductase (B-specific) | NAD + NADPH <-> NADH + NADP | cytosol | 1.6.1.1, 1.6.1.2, 1.6.1.3 | XP_001348682.2 | -
rxn05119_c0: L-aspartate:NAD+ oxidoreductase (deaminating) | NAD + L-Aspartate -> NADH + 2 H+ + Iminoaspartate | cytosol | 1.4.1.21 | - | -
rxn02988_c0: glycerone phosphate:iminosuccinate alkyltransferase (cyclizing) | Iminoaspartate + Glycerone-phosphate -> 2 H2O + Phosphate + Quinolinate | cytosol | 2.5.1.72 | - | -
rxn02402_c0: Nicotinate-nucleotide:pyrophosphate phosphoribosyltransferase (carboxylating) | H+ + PRPP + Quinolinate -> CO2 + PPi + Nicotinate ribonucleotide | cytosol | 2.4.2.19 | - | -
rxn02400_c0: Nicotinate D-ribonucleotide phosphohydrolase | H2O + Nicotinate ribonucleotide -> Phosphate + Nicotinate D-ribonucleoside | cytosol | 3.1.3.5 | XP_001352058.1 | -
rxn01265_c0: Nicotinate D-ribonucleotide:diphosphate phosphoribosyltransferase | PPi + Nicotinate ribonucleotide <-> PRPP + Niacin | cytosol | 2.4.2.11 | XP_966273.1 | -
rxn08981_c0: nicotinic acid mononucleotide pyrophosphorylase | H2O + ATP + PRPP + Niacin -> ADP + Phosphate + PPi + H+ + Nicotinate ribonucleotide | cytosol | 2.4.2.11, 6.3.4.21 | XP_966273.1 | -
rxn02155_c0: ATP:nicotinamide-nucleotide adenylyltransferase | ATP + Nicotinate ribonucleotide -> PPi + Deamido-NAD | cytosol | 2.7.7.1, 2.7.7.18 | - | -
rxn00138_c0: deamido-NAD+:ammonia ligase (AMP-forming) | ATP + NH3 + Deamido-NAD -> NAD + PPi + AMP + 2 H+ | cytosol | 6.3.1.5, 6.3.5.1 | XP_001352137.1 | -
rxn00077_c0: ATP:NAD+ 2'-phosphotransferase | ATP + NAD -> NADP + ADP + H+ | cytosol | 2.7.1.23 | - | -